1003201.3 (emmamglass/ProbioticsAndWomensHealth): Folate biosynthesis
Organism: Rickettsia typhi str. TH1527
9 reactions and 5 genes.
The model file names no subsystems; reactions are grouped by the subsystem or pathway that their identifiers have in BiGG, VMH, KEGG or MetaCyc, so a group may be only a fragment of its pathway.
Identifiers like rty:RT0371 are KEGG genes, often of other species, which seem to stand in for this genome's matching genes.

- H2O + GTP => Formamidopyrimidine nucleoside triphosphate + H+ in the cytosol. Gtp 8,9-Hydrolase (EC 3.5.4.16), encoded by rty:RT0371.
- H2O + Formamidopyrimidine nucleoside triphosphate <=> 2,5-Diaminopyrimidine nucleoside triphosphate + Formate + H+ in the cytosol. Formamidopyrimidine Nucleoside Triphosphate Amidohydrolase (EC 3.5.4.16), encoded by rty:RT0371.
- 2,5-Diaminopyrimidine nucleoside triphosphate <=> 2,5-Diamino-6-(5'-triphosphoryl-3',4'-trihydroxy-2'-oxopentyl)- amino-4-oxopyrimidine in the cytosol. 2,5-Diaminopyrimidine Nucleoside Triphosphate Mutase (EC 3.5.4.16), encoded by rty:RT0371.
- 2,5-Diamino-6-(5'-triphosphoryl-3',4'-trihydroxy-2'-oxopentyl)- amino-4-oxopyrimidine => H2O + 7,8-Dihydroneopterin 3'-triphosphate in the cytosol. 2-Amino-4-Hydroxy-6-(Erythro-1,2,3-Trihydroxypropyl) Dihydropteridine Triphosphate Hydrolase (EC 3.5.4.16), encoded by rty:RT0371.
- 7,8-Dihydroneopterin 3'-triphosphate + H2O => Dihydroneopterin phosphate + PPi + H+ in the cytosol. Dihydroneopterin triphosphate pyrophosphatase (EC 3.6.1.-, 3.6.1.67), encoded by psf:PSE_2022.
- 7,8-Dihydroneopterin 3'-triphosphate <=> 6-Pyruvoyltetrahydropterin + Triphosphate in the cytosol. 2-Amino-4-Hydroxy-6-(Erythro-1,2,3-Trihydroxypropyl) Dihydropteridine Triphosphate Lyase (EC 4.2.3.12), encoded by rty:RT0169.
- H2O + 7,8-Dihydroneopterin 3'-triphosphate <=> 2-amino-4-oxo-3,4,5,6,7,8-hexahydropteridine-6-carboxylate + H+ + Acetaldehyde + Triphosphate in the cytosol. 7,8-Dihydroneopterin 3'-Triphosphate Acetaldehyde-Lyase (6-Carboxy-5,6,7,8-Tetrahydropterin And Triphosphate-Forming) (EC 4.1.2.50), encoded by rty:RT0169.
- 2-amino-4-oxo-4,7-dihydro-3H-pyrrolo[2,3-d]pyrimidine-5-carboxylate + ATP + NH3 => 7-Cyano-7-deazaguanine + H2O + ADP + Phosphate + H+ in the cytosol. 7-carboxy-7-carbaguanine:ammonia ligase (ADP-forming) (EC 6.3.4.20), encoded by rty:RT0689.
- Dihydropteroate + ATP + L-Glutamate => Dihydrofolate + ADP + Phosphate + H+ in the cytosol. 7,8-dihydrofolate synthetase (EC 6.3.2.12, 6.3.2.17), encoded by rty:RT0524.